One subsystem of Path2Models BMID000000142298, a genome-scale metabolic model of Bordetella bronchiseptica (strain MO149): 3 reactions and 3 genes.
The model assigns no subsystems; reactions are grouped by the KEGG pathway of their KEGG reaction, so a group may be only a fragment of its pathway. Arrows are two-way because the pipeline did not curate directions.

1. dTDP-6-deoxy-L-talose:NADP+ 4-oxidoreductase, EC 1.1.1.133, 1.1.1.134
   H(+) + dTDP-4-dehydro-6-deoxy-L-mannose(2-) + NADPH <=> NADP(+) + dTDP-6-deoxy-beta-L-mannose  (intracellular)
   Genes: BN115_0163

2. dTDP-4-dehydro-6-deoxy-D-glucose 3,5-epimerase, EC 5.1.3.13
   dTDP-4-dehydro-6-deoxy-L-mannose(2-) <=> dTDP-4-dehydro-6-deoxy-alpha-D-glucose  (intracellular)
   Genes: BN115_0162

3. dTDPglucose 4,6-hydro-lyase, EC 4.2.1.46
   H2O + dTDP-4-dehydro-6-deoxy-alpha-D-glucose <=> dTDP-alpha-D-glucose  (intracellular)
   Genes: BN115_0164

Genes: BN115_0163, BN115_0162, BN115_0164

Subsystem: Polyketide sugar unit biosynthesis